Tyrosine metabolism in an organism or community that the file does not name
Subsystem of Oliveira2022 - GSM Model of the Xylella fastidiosa’s_iMS508 (dfasasfa/Xyllela-ecModel-from-GECKO), a genome-scale metabolic model of an organism or community that the file does not name. It holds 4 reactions and 1 gene.

1. L-Tyrosine+2-Oxoglutarate<=>3-(4-Hydroxyphenyl)pyruvate+L-Glutamate (R00734__cytop), EC 2.6.1.57, 2.6.1.5, 2.6.1.1, 2.6.1.9
   2-Oxoglutarate + L-Tyrosine <-> 3-(4-Hydroxyphenyl)pyruvate + L-Glutamate  (cytoplasm)
   Genes: B9J09_RS00150

2. L-Dopachrome=>5,6-Dihydroxyindole+CO2 (R03674__cytop)
   L-Dopachrome -> CO2 + 5,6-Dihydroxyindole  (cytoplasm)

3. L-Dopachrome+3,4-Dihydroxy-L-phenylalanine<=>2-Carboxy-2,3-dihydro-5,6-dihydroxyindole+Dopaquinone (R03672__cytop)
   3,4-Dihydroxy-L-phenylalanine + L-Dopachrome <-> Dopaquinone + 2-Carboxy-2,3-dihydro-5,6-dihydroxyindole  (cytoplasm)

4. Dopaquinone<=>2-Carboxy-2,3-dihydro-5,6-dihydroxyindole (R02962__cytop)
   Dopaquinone <-> 2-Carboxy-2,3-dihydro-5,6-dihydroxyindole  (cytoplasm)